Path2Models BMID000000142777: Lipoic acid metabolism
Organism: Yersinia pestis bv. Medievalis (strain Harbin 35)
6 reactions and 3 genes.
The model assigns no subsystems; reactions are grouped by the KEGG pathway of their KEGG reaction, so a group may be only a fragment of its pathway. Arrows are two-way because the pipeline did not curate directions.

- AMP + a [lipoyl-carrier protein] N6-lipoyl-L-lysine <-> lipoyl-AMP(1-) + apoprotein in the intracellular. R07771 (EC 2.7.7.63), encoded by YPC_2048.
- H(+) + lipoate + ATP <-> diphosphate(3-) + lipoyl-AMP(1-) in the intracellular. ATP:lipoate adenylyltransferase (EC 2.7.7.63), encoded by YPC_2048.
- holo-[acyl-carrier protein] + a [lipoyl-carrier protein] N6-lipoyl-L-lysine <-> Lipoyl-[acp] + apoprotein in the intracellular. lipoyl-[acp]:protein N6-lipoyltransferase (EC 2.3.1.181), encoded by YPC_3276.
- 2 5'-deoxyadenosine + 2 L-methionine zwitterion + Lipoyl-[acp] <-> 2 S-adenosyl-L-methionine + 2 a sulfur acceptor + octanoyl-[acyl-carrier protein] in the intracellular. octanoyl-[acp]:sulfur sulfurtransferase (EC 2.8.1.8), encoded by YPC_3277.
- 2 5'-deoxyadenosine + 2 L-methionine zwitterion + a [lipoyl-carrier protein] N6-lipoyl-L-lysine <-> 2 S-adenosyl-L-methionine + Protein N6-(octanoyl)lysine + 2 a sulfur acceptor in the intracellular. protein N6-(octanoyl)lysine:sulfur sulfurtransferase (EC 2.8.1.8), encoded by YPC_3277.
- apoprotein + octanoyl-[acyl-carrier protein] <-> Protein N6-(octanoyl)lysine + holo-[acyl-carrier protein] in the intracellular. octanoyl-[acp]:protein N6-octanoyltransferase (EC 2.3.1.181), encoded by YPC_3276.